One subsystem of AGORA2 Salmonella enterica subsp enterica serovar Newport str CVM 19449, a genome-scale metabolic model of Salmonella enterica subsp enterica serovar Newport str CVM 19449, version 2.01: 9 reactions and 11 genes.

1. 4 hydroxybenzoate carboxy lyase phenol forming
   4-hydroxybenzoate + H+ <-> CO2 + Phenol  (cytosol)
   Genes: SEEN449_RS40720

2. Aryl dialkyl phosphate hydrolase
   Aryl dialkyl phosphate + H2O <-> Dialkyl phosphate + H+ + Phenol  (cytosol)
   Genes: SEEN449_RS35175 or WP_001530701.1

3. 4-Nitrophenyl phosphate phosphohydrolase, EC 3.1.3.1, 3.1.3.2, 3.1.3.41
   4-nitrophenyl phosphate(2-) + H2O -> H+ + phosphate + 4-Hydroxynitrobenzene, p-Nitrophenol  (cytosol)
   Genes: WP_000985571.1 or WP_031606651.1 or WP_000217910.1

4. ATP:anthranilate N-adenylyltransferase
   anthranilate + ATP <-> N-Adenylylanthranilate + Diphosphate  (cytosol)
   Genes: SEEN449_RS30165

5. 4-aminobenzoate,NADPH:oxygen oxidoreductase (1-hydroxylating, decarboxylating)
   4-Aminobenzoate + 2 H+ + NADPH + O2 -> 4-Aminophenol + CO2 + H2O + NADP+  (cytosol)
   Genes: SEEN449_RS38555

6. 4-aminobenzoate,NADH:oxygen oxidoreductase (1-hydroxylating, decarboxylating)
   4-Aminobenzoate + 2 H+ + NADH + O2 -> 4-Aminophenol + CO2 + H2O + NAD+  (cytosol)
   Genes: SEEN449_RS38555

7. Acylamide aminohydrolase, EC 3.5.1.4
   Benzamide + H2O -> benzoate + Ammonium  (cytosol)
   Genes: SEEN449_RS34570

8. Dihydrophloroglucinol hydrolase
   Dihydrophloroglucinol + H2O <-> 3-Hydroxy-5-oxohexanoate + H+  (cytosol)
   Genes: SEEN449_RS36975

9. Mandelonitrile benzaldehyde-lyase
   Benzaldehyde cyanohydrin <-> Benzaldehyde + hydrogen cyanide  (cytosol)
   Genes: WP_001186140.1

Genes: SEEN449_RS40720, WP_000985571.1, WP_031606651.1, WP_000217910.1, SEEN449_RS30165, SEEN449_RS38555, SEEN449_RS35175, WP_001530701.1, SEEN449_RS34570, SEEN449_RS36975, WP_001186140.1

Subsystem: Aminobenzoate degradation